Model Exported from COBRA Toolbox (emilpaulitz/PCM): phosphatidylglycerol synthesis, chloroplast
Organism: an organism or community that the file does not name
6 reactions and 6 genes.

- O2, oxygen [chloroplast] + 2 H+, proton [chloroplast] + 2 Reduced ferredoxin [chloroplast] + [GP0401] PG(18:1(9Z)/16:0), prokaryotic [chloroplastMembrane] => 2 H2O, water [chloroplast] + 2 Oxidized ferredoxin [chloroplast] + [GP0401] PG(18:1(9Z)/16:1(3E)), prokaryotic [chloroplastMembrane]. palmitoyl-glycerolipid 3-E-desaturase (EC 1.14.19.43), encoded by ATAre_1_2G22130.
- H2O, water [chloroplast] + [GP0501] PGP(18:1(9Z)/16:0), prokaryotic [chloroplastMembrane] => Orthophosphate [chloroplast] + [GP0401] PG(18:1(9Z)/16:0), prokaryotic [chloroplastMembrane]. phosphatidylglycerol-phosphate phosphatase (EC 3.1.3.27), encoded by ATAre_1_3G53630.
- O2, oxygen [chloroplast] + 2 H+, proton [chloroplast] + 2 Reduced ferredoxin [chloroplast] + [GP0401] PG(18:1(9Z)/16:0), prokaryotic [chloroplastMembrane] => 2 H2O, water [chloroplast] + 2 Oxidized ferredoxin [chloroplast] + [GP0401] PG(18:1(9Z)/16:1(3E)), prokaryotic [chloroplastMembrane]. palmitoyl-glycerolipid 3-E-desaturase (EC 1.14.19.43), encoded by ATAre_1_4G33680.
- O2, oxygen [chloroplast] + 2 H+, proton [chloroplast] + 2 Reduced ferredoxin [chloroplast] + [GP0401] PG(18:1(9Z)/16:1(3E)), prokaryotic [chloroplastMembrane] => 2 H2O, water [chloroplast] + 2 Oxidized ferredoxin [chloroplast] + [GP0401] PG(18:2(9Z,12Z)/16:1(3E)), prokaryotic [chloroplastMembrane]. omega-6 fatty acid desaturase, chloroplastic (EC 1.14.19.23), encoded by ATAre_1_4G37540.
- O2, oxygen [chloroplast] + 2 H+, proton [chloroplast] + 2 Reduced ferredoxin [chloroplast] + [GP0401] PG(18:2(9Z,12Z)/16:1(3E)), prokaryotic [chloroplastMembrane] => 2 H2O, water [chloroplast] + 2 Oxidized ferredoxin [chloroplast] + [GP0401] PG(18:3(9Z,12Z,15Z)/16:1(3E)), prokaryotic [chloroplastMembrane]. sn-2 acyl-lipid omega-3 desaturase, chloroplastic (EC 1.14.19.35), encoded by ATAre_1_3G19900.
- O2, oxygen [chloroplast] + 2 H+, proton [chloroplast] + 2 Reduced ferredoxin [chloroplast] + [GP0401] PG(18:2(9Z,12Z)/16:1(3E)), prokaryotic [chloroplastMembrane] => 2 H2O, water [chloroplast] + 2 Oxidized ferredoxin [chloroplast] + [GP0401] PG(18:3(9Z,12Z,15Z)/16:1(3E)), prokaryotic [chloroplastMembrane]. sn-2 acyl-lipid omega-3 desaturase, chloroplastic (EC 1.14.19.35), encoded by ATAre_1_5G14290.